limonene degradation I (D-limonene) in an organism or community that the file does not name
Subsystem of Generated from BioCyc Pathway/Genome Database (bernardnguyen/RetSynth), a genome-scale metabolic model of an organism or community that the file does not name. It holds 6 reactions and 3 genes.

reaction | equation | compartment | EC | gene rule | PMID
limonene 1,2-monooxygenase | (4R)-limonene + NAD(P)H + H+ + oxygen → a (4R)-1,2-epoxymenth-8-ene + NAD(P)+ + H2O | CCO-CYTOSOL | 1.14.13.107 | G-44382 | -
3.3.2.8-RXN | a (4R)-1,2-epoxymenth-8-ene + H2O → (1S,2S,4R)-limonene-1,2-diol | CCO-CYTOSOL | 3.3.2.8 | G-10670 | -
RXN-9410 | (1S,2S,4R)-limonene-1,2-diol + oxidized DCPIP → H+ + (1R,4S)-1-hydroxymenth-8-en-2-one + reduced DCPIP | CCO-CYTOSOL | - | G-10662 | -
RXN-9415 | (1R,4S)-1-hydroxymenth-8-en-2-one + NADPH + H+ + oxygen → (4R)-7-hydroxy-4-isoprenyl-7-methyl-2-oxo-oxepanone + NADP+ + H2O | CCO-CYTOSOL | - | - | -
RXN-9417 | (4R)-7-hydroxy-4-isoprenyl-7-methyl-2-oxo-oxepanone → H+ + (3R)-3-isopropenyl-6-oxoheptanoate | CCO-CYTOSOL | - | - | -
limonene-1,2-diol:(acceptor) 2-oxidoreductase | (1S,2S,4R)-limonene-1,2-diol + NAD+ → (1R,4S)-1-hydroxymenth-8-en-2-one + NADH + H+ | CCO-CYTOSOL | 1.1.1.297 | - | -